One subsystem of Model Exported from COBRA Toolbox (emilpaulitz/PCM), a genome-scale metabolic model of an organism or community that the file does not name: 6 reactions and 2 genes.

- beta-D-glucose 6-phosphate + 0.0395666 prot_G01382 -> Glucose 1-phosphate in the chloroplast. Phosphoglucomutase (EC 5.4.2.2), encoded by ATSah_0_5G50160. KEGG R08639; MetaNetX MNXR145962.
- Glucose 1-phosphate + 0.116648 prot_G01382 -> beta-D-glucose 6-phosphate in the chloroplast. Phosphoglucomutase (reversible) (EC 5.4.2.2), encoded by ATSah_0_5G50160. KEGG R08639; MetaNetX MNXR145962.
- 2 H+, proton + Glucose 1-phosphate + 0.116648 prot_G01382 -> D-Glucose 6-phosphate in the chloroplast. alpha-D-glucose 1,6-phosphomutase (EC 5.4.2.2), encoded by ATSah_0_5G50160. KEGG R08639; MetaNetX MNXR145962.
- D-Glucose 6-phosphate + 0.0395666 prot_G01382 -> 2 H+, proton + Glucose 1-phosphate in the chloroplast. alpha-D-glucose 1,6-phosphomutase (reversible) (EC 5.4.2.2), encoded by ATSah_0_5G50160. KEGG R08639; MetaNetX MNXR145962.
- Uridine triphosphate + H+, proton + Glucose 1-phosphate + 0.036522 prot_G00953 -> Diphosphate, Pyrophosphate + UDP-Glucose in the chloroplast. UDPG pyrophosphorylase (EC 2.7.7.9), encoded by ATSah_0_3G51210. Rhea 19889, 19890; KEGG R00289; MetaNetX MNXR152166.
- Diphosphate, Pyrophosphate + UDP-Glucose + 0.036522 prot_G00953 -> Uridine triphosphate + H+, proton + Glucose 1-phosphate in the chloroplast. UDPG pyrophosphorylase (reversible) (EC 2.7.7.9), encoded by ATSah_0_3G51210. Rhea 19889, 19890; KEGG R00289; MetaNetX MNXR152166.

Subsystem: MetaCyc:UDP-alpha-D-glucose biosynthesis